AGORA2 Acinetobacter calcoaceticus TG19593: Glycine, serine, alanine, and threonine metabolism
Organism: Acinetobacter calcoaceticus TG19593
24 reactions and 45 genes.

reaction | equation | compartment | EC | gene rule | PMID
Aminoacetone:Oxygen Oxidoreductase (Deaminating) (Flavin-Containing) | ammonioacetone + H2O + O2 -> Hydrogen peroxide + methylglyoxal + Ammonium | cytosol | 1.4.3.21, 1.4.3.4, 1.4.3.6 | B791_RS0109745 or DY143_RS17725 [WP_044425777.1] | -
O3-Acetyl-L-serine acetate-lyase (adding 3,4-dihydroxypyridin-1-yl) | 3,4-Dihydroxypyridine + O-Acetyl-L-serine <-> 3-(3,4-Dihydroxypyridin-1-yl)-L-alanine + Acetate + 2 H+ | cytosol | - | B791_RS0109955 | -
O3-acetyl-L-serine:pyrazole 1-(2-amino-2-carboxyethyl)transferase | O-Acetyl-L-serine + Pyrazole <-> Acetate + beta-Pyrazol-1-ylalanine + H+ | cytosol | - | kdsA [WP_003652054.1] | -
aspartate kinase, irreversible | L-aspartate + ATP -> 4-Phospho-L-aspartate + ADP | cytosol | - | 1221295.3.2141.peg | -
aspartate-semialdehyde dehydrogenase | L-Aspartate 4-semialdehyde + NADP+ + phosphate <-> 4-Phospho-L-aspartate + H+ + NADPH | cytosol | 1.2.1.11 | 1221295.3.1708_2.peg | -
choline dehydrogenase | Choline + NAD+ -> betaine aldehyde + H+ + NADH | cytosol | 1.1.1.-, 1.1.1.1 | (WP_004641705.1 or B791_RS0112020) or (B791_RS0104480 or WP_017392120.1 or WP_017391110.1 or WP_017392173.1 or B791_RS0115385 or DY143_RS12905 [WP_003655435.1] or B791_RS0106820 or B791_RS0115040 or B791_RS0118480 or B791_RS0113450 or WP_017391912.1) | -
betaine-aldehyde dehydrogenase | betaine aldehyde + H2O + NAD+ -> glycine betaine + 2 H+ + NADH | cytosol | 1.2.1.8 | B791_RS0112015 | -
betaine-aldehyde dehydrogenase | betaine aldehyde + H2O + NADP+ -> glycine betaine + 2 H+ + NADPH | cytosol | 1.2.1.8 | B791_RS0112015 | -
pro-D[c]:oxygen oxidoreductase (deaminating) | O2 + D-proline -> 1-pyrroline-2-carboxylate + Hydrogen peroxide + H+ | cytosol | 1.4.3.3 | WP_017391771.1 | -
glycine cleavage complex | S-Aminomethyldihydrolipoylprotein + 5,6,7,8-Tetrahydrofolate -> Dihydrolipolprotein + 5,10-Methylenetetrahydrofolate + Ammonium | cytosol | 2.1.2.10 | (B791_RS0102745 and unknown gene) or (B791_RS0112670 or WP_017391829.1) | -
glycine-cleavage complex | Dihydrolipolprotein + NAD+ -> H+ + Lipoylprotein + NADH | cytosol | 1.8.1.4 | B791_RS0117275 or (B791_RS0102745 and unknown genes and B791_RS0102745 and unknown gene) | -
Glycine Hydroxymethyltransferase, Reversible | L-serine + 5,6,7,8-Tetrahydrofolate <-> Glycine + H2O + 5,10-Methylenetetrahydrofolate | cytosol | 2.1.2.1 | 1221295.3.2711.peg | -
glycerate dehydrogenase | H+ + 3-hydroxypyruvate + NADH <-> D-glycerate + NAD+ | cytosol | 1.1.1.29 | B791_RS0114145 or B791_RS0114145 or B791_RS0114145 | -
Glycerate dehydrogenase (NADP) | H+ + 3-hydroxypyruvate + NADPH <-> D-glycerate + NADP+ | cytosol | 1.1.1.79, 1.1.1.81 | B791_RS0114145 or B791_RS0114145 | -
homoserine dehydrogenase (NADH) | L-homoserine + NAD+ <-> L-Aspartate 4-semialdehyde + H+ + NADH | cytosol | 1.1.1.3 | 1221295.3.1405.peg or 1221295.3.685.peg | -
homoserine dehydrogenase (NADPH) | L-homoserine + NADP+ <-> L-Aspartate 4-semialdehyde + H+ + NADPH | cytosol | 1.1.1.3 | 1221295.3.1405.peg or 1221295.3.685.peg | -
homoserine kinase | ATP + L-homoserine -> ADP + H+ + O-phosphonato-L-homoserine(2-) | cytosol | 2.7.1.39 | 1221295.3.1010_6.peg or 1221295.3.3557_6.peg | -
Threonine Synthase | H2O + O-phosphonato-L-homoserine(2-) -> phosphate + L-threonine | cytosol | 4.2.3.1 | 1221295.3.1404.peg | -
L-Threonine Deaminase | L-threonine -> 2-Oxobutanoate + Ammonium | cytosol | 4.3.1.19 | 1221295.3.2644_2.peg or 1221295.3.3156_1.peg or 1221295.3.3538_1.peg | -
O-carbamoyl-L-serine ammonia-lyase (decarboxylating; pyruvate-forming) | H2O + H+ + O-Carbamoyl-L-serine <-> CO2 + 2 Ammonium + Pyruvate | cytosol | - | WP_017390389.1 | -
3-Phospho-D-glycerateNAD+ 2-oxidoreductase | 3-Phospho-D-glycerate + NAD+ <-> 3-phosphonatooxypyruvate(3-) + H+ + NADH | cytosol | 1.1.1.95 | 1221295.3.1098.peg | -
Phosphoserine Transaminase | 3-phosphonatooxypyruvate(3-) + L-glutamate -> 2-Oxoglutarate + O-Phospho-L-serine | cytosol | 2.6.1.52 | 1221295.3.2472_2.peg | -
Phosphoserine Phosphatase (L-Serine) | H2O + O-Phospho-L-serine -> phosphate + L-serine | cytosol | 3.1.3.3 | 1221295.3.1282_4.peg or 1221295.3.1726_4.peg or 1221295.3.191_4.peg or 1221295.3.23_4.peg or 1221295.3.2558_4.peg | -
d_Serine deaminase | D-serine -> Ammonium + Pyruvate | cytosol | 4.3.1.18 | B791_RS0111755 or WP_017391705.1 | -

Genes: B791_RS0109745, DY143_RS17725, B791_RS0109955, kdsA, 1221295.3.1708_2.peg, 1221295.3.2141.peg, B791_RS0112015, WP_004641705.1, B791_RS0112020, B791_RS0104480, WP_017392120.1, WP_017391110.1, WP_017392173.1, B791_RS0115385, DY143_RS12905, B791_RS0106820, B791_RS0115040, B791_RS0118480, B791_RS0113450, WP_017391912.1, WP_017391771.1, B791_RS0102745, B791_RS0112670, WP_017391829.1, B791_RS0117275, 1221295.3.2711.peg, B791_RS0114145, 1221295.3.1405.peg, 1221295.3.685.peg, 1221295.3.1010_6.peg, 1221295.3.3557_6.peg, WP_017390389.1, 1221295.3.1098.peg, 1221295.3.2472_2.peg, 1221295.3.1282_4.peg, 1221295.3.1726_4.peg, 1221295.3.191_4.peg, 1221295.3.23_4.peg, 1221295.3.2558_4.peg, B791_RS0111755, WP_017391705.1, 1221295.3.2644_2.peg, 1221295.3.3156_1.peg, 1221295.3.3538_1.peg, 1221295.3.1404.peg